Model Exported from COBRA Toolbox (SBRCNottingham/CnecatorGSM): Glycine, serine and threonine metabolism
Organism: Cupriavidus necator H16
14 reactions and 13 genes.
The model file names no subsystems; reactions are grouped by the subsystem or pathway that their identifiers have in BiGG, VMH, KEGG or MetaCyc, so a group may be only a fragment of its pathway.

reaction | equation | compartment | EC | gene rule | PMID
PHOSPHASERSYN_RXN_C14: PHOSPHASERSYN-RXN_C14 | M CDPDIACYLGLYCEROL C14 + L-serine → CMP + M L 1 PHOSPHATIDYL SERINE C14 + H+ | cytosol | 2.7.8.8 | h16_B1122 [H16_B1122] or pssA [H16_A1039] | -
HOMOSERDEHYDROG_RXN_NAD: HOMOSERDEHYDROG-RXN-(NAD) | L-aspartate 4-semialdehyde + NADH + H+ → NAD+ + L-homoserine | cytosol | 1.1.1.3 | thrA [H16_A2266] | -
HOMOSERKIN_RXN: HOMOSERKIN-RXN | ATP + L-homoserine ⇌ O-phospho-L-homoserine + ADP + H+ | cytosol | 2.7.1.39 | thrB [H16_A2744] | -
PGLYCDEHYDROG_RXN: PGLYCDEHYDROG-RXN | 3-phospho-D-glycerate + NAD+ ⇌ NADH + 3-phosphooxypyruvate + H+ | cytosol | 1.1.1.95 | serA4 [H16_B0824] or serA2 [H16_B0347] or serA1 [H16_A3712] or serA6 [H16_B1819] or serA5 [H16_B0841] or serA3 [H16_B0466] or h16_A0185 [H16_A0185] | -
PSERTRANSAM_RXN: PSERTRANSAM-RXN | 3-phosphooxypyruvate + L-glutamate → O-phospho-L-serine + 2-oxoglutarate | cytosol | 2.6.1.52 | serC [H16_A0791] | -
PHOSPHASERSYN_RXN_C17: PHOSPHASERSYN-RXN_C17 | L-serine + M CDPDIACYLGLYCEROL C17 → CMP + M L 1 PHOSPHATIDYL SERINE C17 + H+ | cytosol | 2.7.8.8 | h16_B1122 [H16_B1122] or pssA [H16_A1039] | -
PHOSPHASERSYN_RXN_C12: PHOSPHASERSYN-RXN_C12 | M CDPDIACYLGLYCEROL C12 + L-serine → CMP + M L 1 PHOSPHATIDYL SERINE C12 + H+ | cytosol | 2.7.8.8 | h16_B1122 [H16_B1122] or pssA [H16_A1039] | -
PHOSPHASERSYN_RXN_C16: PHOSPHASERSYN-RXN_C16 | M CDPDIACYLGLYCEROL C16 + L-serine → CMP + H+ + M L 1 PHOSPHATIDYL SERINE C16 | cytosol | 2.7.8.8 | h16_B1122 [H16_B1122] or pssA [H16_A1039] | -
PHOSPHASERSYN_RXN_C181: PHOSPHASERSYN-RXN_C181 | M CDPDIACYLGLYCEROL C18 1 + L-serine → CMP + H+ + M L 1 PHOSPHATIDYL SERINE C18 1 | cytosol | 2.7.8.8 | h16_B1122 [H16_B1122] or pssA [H16_A1039] | -
GLYOHMETRANS_RXN: GLYOHMETRANS-RXN | 5,6,7,8-tetrahydrofolate + L-serine ⇌ H2O + glycine + 5,10-methylenetetrahydropteroyl mono-L-glutamate | cytosol | 2.1.2.1 | glyA [H16_A2834] | -
PHOSPHASERSYN_RXN_C18: PHOSPHASERSYN-RXN_C18 | M CDPDIACYLGLYCEROL C18 + L-serine → M L 1 PHOSPHATIDYL SERINE C18 + CMP + H+ | cytosol | 2.7.8.8 | h16_B1122 [H16_B1122] or pssA [H16_A1039] | -
PHOSPHASERSYN_RXN_C161: PHOSPHASERSYN-RXN_C161 | M CDPDIACYLGLYCEROL C16 1 + L-serine → CMP + M L 1 PHOSPHATIDYL SERINE C16 1 + H+ | cytosol | 2.7.8.8 | h16_B1122 [H16_B1122] or pssA [H16_A1039] | -
PHOSPHASERSYN_RXN_C15: PHOSPHASERSYN-RXN_C15 | M CDPDIACYLGLYCEROL C15 + L-serine → CMP + M L 1 PHOSPHATIDYL SERINE C15 + H+ | cytosol | 2.7.8.8 | h16_B1122 [H16_B1122] or pssA [H16_A1039] | -
PHOSPHASERSYN_RXN_C171: PHOSPHASERSYN-RXN_C171 | M CDPDIACYLGLYCEROL C17 1 + L-serine → CMP + H+ + M L 1 PHOSPHATIDYL SERINE C17 1 | cytosol | 2.7.8.8 | h16_B1122 [H16_B1122] or pssA [H16_A1039] | -

Genes: h16_B1122, pssA, thrA, thrB, glyA, serA4, serA2, serA1, serA6, serA5, serA3, h16_A0185, serC